Tyrosine metabolism in Escherichia coli P0304816 15
Subsystem of AGORA2 Escherichia coli P0304816 15, a genome-scale metabolic model of Escherichia coli P0304816 15, version 2.01. It holds 16 reactions and 16 genes.

1. 3-Hydroxyphenylacetate,NADH:oxygen oxidoreductase (3-hydroxylating) (3HPHACOX), EC 1.14.13.3
   3-Hydroxyphenylacetate + H+ + NADH + O2 -> (3,4-dihydroxyphenyl)acetate + H2O + NAD+  (cytosol)
   Genes: ECP030481615_RS24005

2. 3,4-dihydroxyphenylacetate 2,3-dioxygenase (DHPDO), EC 1.13.11.15
   (3,4-dihydroxyphenyl)acetate + O2 -> 5-Carboxymethyl-2-hydroxymuconate semialdehyde + H+  (cytosol)
   Genes: ECP030481615_RS24035

3. 4 carboxy 2 hydroxymuconate 6 semialdehyde dehydrogenase (4C2HM6SADH), EC 1.1.1.312
   5-Carboxymethyl-2-hydroxymuconate semialdehyde + H2O + NAD+ -> 5-Carboxymethyl-2-hydroxymuconate + 2 H+ + NADH  (cytosol)
   Genes: ECP030481615_RS24040

4. 5 carboxymethyl 2 hydroxymuconate delta isomerase (5CM2HMUDI), EC 5.3.3.10
   5-Carboxymethyl-2-hydroxymuconate <-> 5-Carboxy-2-oxohept-3-enedioate  (cytosol)
   Genes: ECP030481615_RS24030

5. 5 carboxy 2 oxohept 3 enedioate decarboxylation (5C2O3EDDC), EC 4.1.1.68
   5-Carboxy-2-oxohept-3-enedioate + H+ -> 2-Hydroxyhepta-2-4-dienedioate + CO2  (cytosol)
   Genes: ECP030481615_RS24045

6. 2-hydroxyhepta-2,4-diene-1,7-dioate isomerase (HHDDI), EC 4.1.1.68
   2-Hydroxyhepta-2-4-dienedioate <-> 2-Oxohept-3-ene-1,7-dioate  (cytosol)
   Genes: ECP030481615_RS24045

7. 2-oxo-hept-3-ene-1,7-dioate hydratase (OHEDH), EC 4.2.1.-
   2-Oxohept-3-ene-1,7-dioate + H2O -> 2,4-Dihydroxyhept-2-enedioate  (cytosol)
   Genes: ECP030481615_RS24025

8. 2,4-dihydroxyhept-2-ene-1,7-dioic acid aldolase (DHEDAA), EC 4.1.2.52
   2,4-Dihydroxyhept-2-enedioate -> Pyruvate + Succinic semialdehyde  (cytosol)
   Genes: ECP030481615_RS24020

9. 4-hydroxyphenylacetate,nadh[c]:oxygen oxidoreductase (3-hydroxylating) (4HP34DHPD), EC 1.14.13.3
   4-hydroxyphenylacetate + H+ + NADH + O2 -> (3,4-dihydroxyphenyl)acetate + H2O + NAD+  (cytosol)
   Genes: ECP030481615_RS24005

10. Arogenate dehydrogenase (NAD+) (L_AROND), EC 1.3.1.43
   L-Arogenate + NAD+ <-> CO2 + NADH + L-tyrosine  (cytosol)
   Genes: 1116191.3.2756_10_23.peg

11. 2-iminoacetate synthase (2IMZS)
   S-Adenosyl-L-methionine + NADPH + L-tyrosine <-> 5-Deoxyadenosine + H+ + Iminoglycine + L-methionine + NADP+ + p-Cresol  (cytosol)
   Genes: 1116191.3.4267.peg

12. Tyrosine Transaminase (TYRTA), EC 2.6.1.1, 2.6.1.5, 2.6.1.57, 2.6.1.9
   2-Oxoglutarate + L-tyrosine <-> 3-(4-hydroxyphenyl)pyruvate + L-glutamate  (cytosol)
   Genes: 1116191.3.2158_20.peg or 1116191.3.4339_16.peg or 1116191.3.4720_21.peg or 1116191.3.934_21.peg

13. 4-Hydroxyphenylpyruvate:Oxygen Oxidoreductase (34HPPOR), EC 1.13.11.27
   3-(4-hydroxyphenyl)pyruvate + O2 -> CO2 + homogentisate  (cytosol)
   Genes: ECP030481615_RS22845

14. prephenate dehydrogenase (PPND), EC 1.3.1.12
   NAD+ + Prephenate -> 3-(4-hydroxyphenyl)pyruvate + CO2 + NADH  (cytosol)
   Genes: 1116191.3.2756_10_23.peg

15. PrephenateNADP+ oxidoreductase(decarboxylating) (PPND2), EC 1.3.1.13
   NADP+ + Prephenate -> 3-(4-hydroxyphenyl)pyruvate + CO2 + NADPH  (cytosol)
   Genes: ECP030481615_RS14030

16. Tyramine:Oxygen Oxidoreductase (Deaminating) (Flavin-Containing) (Cytosol) (TYROXDAc), EC 1.4.3.21, 1.4.3.4, 1.4.9.2, 1.4.99.4
   H2O + O2 + Tyramine -> (4-hydroxyphenyl)acetaldehyde + Hydrogen peroxide + Ammonium  (cytosol)
   Genes: ECP030481615_RS07770

Genes: 1116191.3.4267.peg, ECP030481615_RS22845, ECP030481615_RS24005, ECP030481615_RS24040, ECP030481615_RS24045, ECP030481615_RS24030, ECP030481615_RS24020, ECP030481615_RS24035, 1116191.3.2756_10_23.peg, ECP030481615_RS24025, ECP030481615_RS14030, ECP030481615_RS07770, 1116191.3.2158_20.peg, 1116191.3.4339_16.peg, 1116191.3.4720_21.peg, 1116191.3.934_21.peg